AGORA2 Burkholderia cenocepacia AU 1054: Tyrosine metabolism
Organism: Burkholderia cenocepacia AU 1054
24 reactions and 78 genes.

1. 3, 4-Dihydroxyphenylethyleneglycol:NAD+ Oxidoreductase (34DHOXPEGOX), EC 1.1.1.1
   3,4-Dihydroxymandelaldehyde + H+ + NADH <=> 3,4-Dihydroxyphenylethyleneglycol + NAD+  (cytosol)
   Genes: WP_011545518.1 or BCEN_RS19535 or WP_011549019.1 or WP_011547691.1 or WP_011545036.1 or WP_011547835.1 or BCEN_RS07605 or WP_011546997.1 or WP_011546140.1 or BLS50_RS01690 or BCEN_RS21635 or BCEN_RS12390 or WP_011548376.1 or WP_011548054.1 or WP_011547847.1 or BLS50_RS26490 or WP_011547460.1 or WP_011545730.1

2. 3-Hydroxyphenylacetate,NADH:oxygen oxidoreductase (3-hydroxylating) (3HPHACOX), EC 1.14.13.3
   3-Hydroxyphenylacetate + H+ + NADH + O2 => (3,4-dihydroxyphenyl)acetate + H2O + NAD+  (cytosol)
   Genes: BCEN_RS23125 or WP_011548303.1

3. 3,4-dihydroxyphenylacetate 2,3-dioxygenase (DHPDO), EC 1.13.11.15
   (3,4-dihydroxyphenyl)acetate + O2 => 5-Carboxymethyl-2-hydroxymuconate semialdehyde + H+  (cytosol)
   Genes: (BCEN_RS20525 or hpaD) or (hpaD or BCEN_RS20525)

4. 4 carboxy 2 hydroxymuconate 6 semialdehyde dehydrogenase (4C2HM6SADH), EC 1.1.1.312
   5-Carboxymethyl-2-hydroxymuconate semialdehyde + H2O + NAD+ => 5-Carboxymethyl-2-hydroxymuconate + 2 H+ + NADH  (cytosol)
   Genes: BCEN_RS20530 or WP_011547840.1

5. 5 carboxymethyl 2 hydroxymuconate delta isomerase (5CM2HMUDI), EC 5.3.3.10
   5-Carboxymethyl-2-hydroxymuconate <=> 5-Carboxy-2-oxohept-3-enedioate  (cytosol)
   Genes: BCEN_RS20520

6. 5 carboxy 2 oxohept 3 enedioate decarboxylation (5C2O3EDDC), EC 4.1.1.68
   5-Carboxy-2-oxohept-3-enedioate + H+ => 2-Hydroxyhepta-2-4-dienedioate + CO2  (cytosol)
   Genes: BCEN_RS20540 or BCEN_RS20535

7. 2-hydroxyhepta-2,4-diene-1,7-dioate isomerase (HHDDI), EC 4.1.1.68
   2-Hydroxyhepta-2-4-dienedioate <=> 2-Oxohept-3-ene-1,7-dioate  (cytosol)
   Genes: WP_011547841.1 or BCEN_RS20540 or BCEN_RS20535 or BLS50_RS19395

8. 2-oxo-hept-3-ene-1,7-dioate hydratase (OHEDH), EC 4.2.1.-
   2-Oxohept-3-ene-1,7-dioate + H2O => 2,4-Dihydroxyhept-2-enedioate  (cytosol)
   Genes: hpaH or BCEN_RS20515

9. 2,4-dihydroxyhept-2-ene-1,7-dioic acid aldolase (DHEDAA), EC 4.1.2.52
   2,4-Dihydroxyhept-2-enedioate => Pyruvate + Succinic semialdehyde  (cytosol)
   Genes: WP_011547837.1 or BCEN_RS20510

10. 4- (2-Aminoethyl)-1, 2-Benzenediol:Oxygen Oxidoreductase (Deaminating) (Flavin-Containing) (42A12BOOX), EC 1.4.3.21, 1.4.3.4, 1.4.9.2, 1.4.99.4
   Dopamine + H2O + O2 => 3,4-Dihydroxyphenylacetaldehyde + Hydrogen peroxide + Ammonium  (cytosol)
   Genes: BCEN_RS24905

11. 4-hydroxyphenylacetate,nadh[c]:oxygen oxidoreductase (3-hydroxylating) (4HP34DHPD), EC 1.14.13.3
   4-hydroxyphenylacetate + H+ + NADH + O2 => (3,4-dihydroxyphenyl)acetate + H2O + NAD+  (cytosol)
   Genes: BCEN_RS23125 or WP_011548303.1

12. Gentisate:oxygen 1,2-oxidoreductase (decyclizing) (GNSTOR)
   2,5-dihydroxybenzoate + O2 <=> H+ + Maleylpyruvate  (cytosol)
   Genes: BCEN_RS20955 or WP_011547919.1

13. Arogenate dehydrogenase (NAD+) (L_AROND), EC 1.3.1.43
   L-Arogenate + NAD+ <=> CO2 + NADH + L-tyrosine  (cytosol)
   Genes: 331271.8.575_23_6.peg or 331271.8.576_23_6.peg

14. Tyrosine Transaminase (TYRTA), EC 2.6.1.1, 2.6.1.5, 2.6.1.57, 2.6.1.9
   2-Oxoglutarate + L-tyrosine <=> 3-(4-hydroxyphenyl)pyruvate + L-glutamate  (cytosol)
   Genes: 331271.8.1444_21.peg or 331271.8.1683_21.peg or 331271.8.2285_20.peg or 331271.8.2808_20.peg or 331271.8.3027_21.peg or 331271.8.3063_21.peg or 331271.8.3242_21.peg or 331271.8.3614_21.peg or 331271.8.4001_21.peg or 331271.8.4288_21.peg or 331271.8.6062_16_21.peg or 331271.8.6062_16_21.peg or 331271.8.6301_21.peg

15. 4-Hydroxyphenylpyruvate:Oxygen Oxidoreductase (34HPPOR), EC 1.13.11.27
   3-(4-hydroxyphenyl)pyruvate + O2 => CO2 + homogentisate  (cytosol)
   Genes: (BCEN_RS19745 or WP_011546893.1 or BCEN_RS13915 or BLS50_RS18600 or hppD or BLS50_RS18625 or BCEN_RS15265) or (BLS50_RS18625 or hppD or BCEN_RS15265 or BCEN_RS13915 or WP_011546893.1 or BCEN_RS19745 or BLS50_RS18600)

16. Homogentisate:Oxygen 1, 2-Oxidoreductase (Decyclizing) (HGNTOR), EC 1.13.11.5
   homogentisate + O2 => 4-maleylacetoacetate + H+  (cytosol)
   Genes: BCEN_RS01650 or WP_011544695.1

17. Methylamine Oxidase (MAOX), EC 1.4.3.6
   H2O + methylammonium + O2 => formaldehyde + Hydrogen peroxide + Ammonium  (cytosol)
   Genes: BCEN_RS24905

18. Methylamine:(acceptor) oxidoreductase (deaminating) (MAOX2)
   Oxidized ferredoxin + H2O + methylammonium => formaldehyde + Reduced ferredoxin + Ammonium  (cytosol)
   Genes: BCEN_RS16485 or (BCEN_RS16500 or BCEN_RS16505)

19. prephenate dehydrogenase (PPND), EC 1.3.1.12
   NAD+ + Prephenate => 3-(4-hydroxyphenyl)pyruvate + CO2 + NADH  (cytosol)
   Genes: 331271.8.575_23_6.peg or 331271.8.576_23_6.peg

20. PrephenateNADP+ oxidoreductase(decarboxylating) (PPND2), EC 1.3.1.13
   NADP+ + Prephenate => 3-(4-hydroxyphenyl)pyruvate + CO2 + NADPH  (cytosol)
   Genes: BCEN_RS02790 or WP_041489170.1

21. ATP:[protein]-L-tyrosine O-phosphotransferase (receptor-type) (PTPT)
   ATP + H+ + Protein tyrosine <=> Protein Tyrosine Phosphate + ADP  (cytosol)
   Genes: WP_041489518.1 or WP_041489506.1 or WP_011548170.1 or WP_011544993.1 or WP_011548139.1 or BCEN_RS27490 or WP_011547321.1 or WP_012339886.1 or WP_011545617.1 or WP_011546127.1

22. Catechol O-Methyltransferase (RE2124C), EC 2.1.1.6
   S-Adenosyl-L-methionine + Tyramine => N-methyltyraminium + S-Adenosyl-L-homocysteine + H+  (cytosol)
   Genes: BCEN_RS05880

23. Tyramine:Oxygen Oxidoreductase (Deaminating) (Flavin-Containing) (Cytosol) (TYROXDAc), EC 1.4.3.21, 1.4.3.4, 1.4.9.2, 1.4.99.4
   H2O + O2 + Tyramine => (4-hydroxyphenyl)acetaldehyde + Hydrogen peroxide + Ammonium  (cytosol)
   Genes: BCEN_RS24905

24. Aldehyde Oxidase Tyrosine Metabolism (r0559), EC 1.2.3.1
   2,5-dihydroxybenzoate + Hydrogen peroxide + H+ <=> Gentisate aldehyde + H2O + O2  (cytosol)
   Genes: WP_011549038.1 or WP_011547309.1 or WP_011547678.1

Genes: WP_011545518.1, BCEN_RS19535, WP_011549019.1, WP_011547691.1, WP_011545036.1, WP_011547835.1, BCEN_RS07605, WP_011546997.1, WP_011546140.1, BLS50_RS01690, BCEN_RS21635, BCEN_RS12390, WP_011548376.1, WP_011548054.1, WP_011547847.1, BLS50_RS26490, WP_011547460.1, WP_011545730.1, BCEN_RS19745, WP_011546893.1, BCEN_RS13915, BLS50_RS18600, hppD, BLS50_RS18625, BCEN_RS15265, BCEN_RS23125, WP_011548303.1, BCEN_RS24905, BCEN_RS20530, WP_011547840.1, BCEN_RS20540, BCEN_RS20535, BCEN_RS20520, WP_011547837.1, BCEN_RS20510, BCEN_RS20525, hpaD, BCEN_RS20955, WP_011547919.1, BCEN_RS01650, WP_011544695.1, WP_011547841.1, BLS50_RS19395, 331271.8.575_23_6.peg, 331271.8.576_23_6.peg, BCEN_RS16485, BCEN_RS16500, BCEN_RS16505, hpaH, BCEN_RS20515, BCEN_RS02790, WP_041489170.1, WP_041489518.1, WP_041489506.1, WP_011548170.1, WP_011544993.1, WP_011548139.1, BCEN_RS27490, WP_011547321.1, WP_012339886.1, WP_011545617.1, WP_011546127.1, BCEN_RS05880, 331271.8.1444_21.peg, 331271.8.1683_21.peg, 331271.8.2285_20.peg, 331271.8.2808_20.peg, 331271.8.3027_21.peg, 331271.8.3063_21.peg, 331271.8.3242_21.peg, 331271.8.3614_21.peg, 331271.8.4001_21.peg, 331271.8.4288_21.peg, 331271.8.6062_16_21.peg, 331271.8.6301_21.peg, WP_011549038.1, WP_011547309.1, WP_011547678.1